AGORA2 Escherichia sp TW09308: Transport, periplasmatic (part 1 of 5)
Organism: Escherichia sp TW09308
1053 reactions.

- 1,5-Diaminopentane [extracellular space] <-> 1,5-Diaminopentane [periplasm]. 1,5-Diaminopentane diffusion extracellular to periplasm, no gene assigned.
- 1,5-Diaminopentane [cytosol] + H+ [periplasm] + L-lysine [periplasm] <-> 1,5-Diaminopentane [periplasm] + H+ [cytosol] + L-lysine [cytosol]. Lysine/Cadaverine antiporter, periplasmatic, no gene assigned.
- H+ [periplasm] + L-lysine [periplasm] <-> H+ [cytosol] + L-lysine [cytosol]. L-lysine reversible transport via proton symport, periplasmatic, no gene assigned.
- 1-hydroxy S-ibuprofen-glucuronide [extracellular space] <-> 1-hydroxy S-ibuprofen-glucuronide [periplasm]. 1-hydroxy S-ibuprofen-glucuronide diffusion extracellular to periplasm, no gene assigned.
- 1-hydroxy S-ibuprofen-glucuronide [periplasm] + H+ [periplasm] -> 1-hydroxy S-ibuprofen-glucuronide [cytosol] + H+ [cytosol]. Glucuronate transport in via proton symport (in),1-hydroxy S-ibuprofen-glucuronide, periplasmatic, no gene assigned.
- 1-hydroxy S-ibuprofen [cytosol] -> 1-hydroxy S-ibuprofen [periplasm]. beta-glucuronidase reaction product export,1-hydroxy S-ibuprofen, periplasmatic, no gene assigned.
- 1-hydroxy S-ibuprofen [extracellular space] <-> 1-hydroxy S-ibuprofen [periplasm]. 1-hydroxy S-ibuprofen diffusion extracellular to periplasm, no gene assigned.
- 1-OH-midazolam-glucuronide [extracellular space] <-> 1-OH-midazolam-glucuronide [periplasm]. 1-OH-midazolam-glucuronide diffusion extracellular to periplasm, no gene assigned.
- 1-OH-midazolam-glucuronide [periplasm] + H+ [periplasm] -> 1-OH-midazolam-glucuronide [cytosol] + H+ [cytosol]. Glucuronate transport in via proton symport 1-OH-midazolam-glucuronide, periplasmatic, no gene assigned.
- 1-OH-midazolam [cytosol] -> 1-OH-midazolam [periplasm]. beta-glucuronidase reaction product export 1-OH-midazolam, periplasmatic, no gene assigned.
- 1-OH-midazolam [extracellular space] <-> 1-OH-midazolam [periplasm]. 1-OH-midazolam diffusion extracellular to periplasm, no gene assigned.
- meso-2,6-Diaminoheptanedioate [extracellular space] <-> meso-2,6-Diaminoheptanedioate [periplasm]. meso-2,6-Diaminoheptanedioate diffusion extracellular to periplasm, no gene assigned.
- meso-2,6-Diaminoheptanedioate [periplasm] + H+ [periplasm] <-> meso-2,6-Diaminoheptanedioate [cytosol] + H+ [cytosol]. meso-2,6-Diaminoheptanedioate transport via proton symport, reversible, periplasmatic, no gene assigned.
- 2-Dehydro-3-deoxy-D-gluconate [extracellular space] <-> 2-Dehydro-3-deoxy-D-gluconate [periplasm]. 2-Dehydro-3-deoxy-D-gluconate diffusion extracellular to periplasm, no gene assigned.
- 2-Dehydro-3-deoxy-D-gluconate [periplasm] + H+ [periplasm] <-> 2-Dehydro-3-deoxy-D-gluconate [cytosol] + H+ [cytosol]. 2-dehydro-3-deoxy-D-gluconate transport via proton symport, reversible, periplasmatic, no gene assigned.
- 2-hydroxy-atorvastatin-acyl-glucuronide [extracellular space] <-> 2-hydroxy-atorvastatin-acyl-glucuronide [periplasm]. 2-hydroxy-atorvastatin-acyl-glucuronide diffusion extracellular to periplasm, no gene assigned.
- 2-hydroxy-atorvastatin-acyl-glucuronide [periplasm] + H+ [periplasm] -> 2-hydroxy-atorvastatin-acyl-glucuronide [cytosol] + H+ [cytosol]. Glucuronate transport in via proton symport 2-hydroxy-atorvastatin-acyl-glucuronide, periplasmatic, no gene assigned.
- 2-hydroxy-atorvastatin-acid / ortho-hydroxy-atorvastatin acid [cytosol] -> 2-hydroxy-atorvastatin-acid / ortho-hydroxy-atorvastatin acid [periplasm]. beta-glucuronidase reaction product export 2-hydroxy-atorvastatin-acid / ortho-hydroxy-atorvastatin acid, periplasmatic, no gene assigned.
- 2-hydroxy-atorvastatin-acid / ortho-hydroxy-atorvastatin acid [extracellular space] <-> 2-hydroxy-atorvastatin-acid / ortho-hydroxy-atorvastatin acid [periplasm]. 2-hydroxy-atorvastatin-acid / ortho-hydroxy-atorvastatin acid diffusion extracellular to periplasm, no gene assigned.
- 2-hydroxy-atorvastatin-lactone-glucuronide [extracellular space] <-> 2-hydroxy-atorvastatin-lactone-glucuronide [periplasm]. 2-hydroxy-atorvastatin-lactone-glucuronide diffusion extracellular to periplasm, no gene assigned.
- 2-hydroxy-atorvastatin-lactone-glucuronide [periplasm] + H+ [periplasm] -> 2-hydroxy-atorvastatin-lactone-glucuronide [cytosol] + H+ [cytosol]. Glucuronate transport in via proton symport 2-hydroxy-atorvastatin-lactone-glucuronide, periplasmatic, no gene assigned.
- 2-hydroxy-atorvastatin-lactone / ortho-hydroxy-atorvastatin lactone [cytosol] -> 2-hydroxy-atorvastatin-lactone / ortho-hydroxy-atorvastatin lactone [periplasm]. beta-glucuronidase reaction product export 2-hydroxy-atorvastatin-lactone / ortho-hydroxy-atorvastatin lactone, periplasmatic, no gene assigned.
- 2-hydroxy-atorvastatin-lactone / ortho-hydroxy-atorvastatin lactone [extracellular space] <-> 2-hydroxy-atorvastatin-lactone / ortho-hydroxy-atorvastatin lactone [periplasm]. 2-hydroxy-atorvastatin-lactone / ortho-hydroxy-atorvastatin lactone diffusion extracellular to periplasm, no gene assigned.
- 2-hydroxy S-ibuprofen-glucuronide [extracellular space] <-> 2-hydroxy S-ibuprofen-glucuronide [periplasm]. 2-hydroxy S-ibuprofen-glucuronide diffusion extracellular to periplasm, no gene assigned.
- 2-hydroxy S-ibuprofen-glucuronide [periplasm] + H+ [periplasm] -> 2-hydroxy S-ibuprofen-glucuronide [cytosol] + H+ [cytosol]. Glucuronate transport in via proton symport (in),2-hydroxy S-ibuprofen-glucuronide, periplasmatic, no gene assigned.
- 2-hydroxy-S-ibuprofen [cytosol] -> 2-hydroxy-S-ibuprofen [periplasm]. beta-glucuronidase reaction product export,2-hydroxy-S-ibuprofen, periplasmatic, no gene assigned.
- 2-hydroxy-S-ibuprofen [extracellular space] <-> 2-hydroxy-S-ibuprofen [periplasm]. 2-hydroxy-S-ibuprofen diffusion extracellular to periplasm, no gene assigned.
- 2-Hydroxyphenylacetate [extracellular space] <-> 2-Hydroxyphenylacetate [periplasm]. 2-Hydroxyphenylacetate diffusion extracellular to periplasm, no gene assigned.
- 2-Hydroxyphenylacetate [periplasm] + H+ [periplasm] <-> 2-Hydroxyphenylacetate [cytosol] + H+ [cytosol]. 2-Hydroxyphenylacetate transport in via proton symport reversible, periplasmatic, no gene assigned.
- 2-Hydroxy Carbamazepine Glucuronide [extracellular space] <-> 2-Hydroxy Carbamazepine Glucuronide [periplasm]. 2-Hydroxy Carbamazepine Glucuronide diffusion extracellular to periplasm, no gene assigned.
- 2-Hydroxy Carbamazepine Glucuronide [periplasm] + H+ [periplasm] -> 2-Hydroxy Carbamazepine Glucuronide [cytosol] + H+ [cytosol]. Glucuronate transport in via proton symport 2-Hydroxy Carbamazepine Glucuronide, periplasmatic, no gene assigned.
- 2-Hydroxycarbamazepine [cytosol] -> 2-Hydroxycarbamazepine [periplasm]. beta-glucuronidase reaction product export 2-Hydroxycarbamazepine, periplasmatic, no gene assigned.
- 2-Hydroxycarbamazepine [extracellular space] <-> 2-Hydroxycarbamazepine [periplasm]. 2-Hydroxycarbamazepine diffusion extracellular to periplasm, no gene assigned.
- 2-Hydroxymetronidazole Glucuronide [extracellular space] <-> 2-Hydroxymetronidazole Glucuronide [periplasm]. 2-Hydroxymetronidazole Glucuronide diffusion extracellular to periplasm, no gene assigned.
- 2-Hydroxymetronidazole Glucuronide [periplasm] + H+ [periplasm] -> 2-Hydroxymetronidazole Glucuronide [cytosol] + H+ [cytosol]. Glucuronate transport in via proton symport 2-Hydroxymetronidazole Glucuronide, periplasmatic, no gene assigned.
- 2-Hydroxymetronidazole [cytosol] -> 2-Hydroxymetronidazole [periplasm]. beta-glucuronidase reaction product export 2-Hydroxymetronidazole, periplasmatic, no gene assigned.
- 2-Hydroxymetronidazole [extracellular space] <-> 2-Hydroxymetronidazole [periplasm]. 2-Hydroxymetronidazole diffusion extracellular to periplasm, no gene assigned.
- 3-hydroxy S-ibuprofen-glucuronide [extracellular space] <-> 3-hydroxy S-ibuprofen-glucuronide [periplasm]. 3-hydroxy S-ibuprofen-glucuronide diffusion extracellular to periplasm, no gene assigned.
- 3-hydroxy S-ibuprofen-glucuronide [periplasm] + H+ [periplasm] -> 3-hydroxy S-ibuprofen-glucuronide [cytosol] + H+ [cytosol]. Glucuronate transport in via proton symport (in),3-hydroxy S-ibuprofen-glucuronide, periplasmatic, no gene assigned.
- 3-hydroxy S-ibuprofen [cytosol] -> 3-hydroxy S-ibuprofen [periplasm]. beta-glucuronidase reaction product export,3-hydroxy S-ibuprofen, periplasmatic, no gene assigned.
- 3-hydroxy S-ibuprofen [extracellular space] <-> 3-hydroxy S-ibuprofen [periplasm]. 3-hydroxy S-ibuprofen diffusion extracellular to periplasm, no gene assigned.
- 3-methoxy-acetaminophen [cytosol] -> 3-methoxy-acetaminophen [periplasm]. beta-glucuronidase reaction product export 3-methoxy-acetaminophen, periplasmatic, no gene assigned.
- 3-methoxy-acetaminophen [extracellular space] <-> 3-methoxy-acetaminophen [periplasm]. 3-methoxy-acetaminophen diffusion extracellular to periplasm, no gene assigned.
- 3-Hydroxy Carbamazepine Glucuronide [extracellular space] <-> 3-Hydroxy Carbamazepine Glucuronide [periplasm]. 3-Hydroxy Carbamazepine Glucuronide diffusion extracellular to periplasm, no gene assigned.
- 3-Hydroxy Carbamazepine Glucuronide [periplasm] + H+ [periplasm] -> 3-Hydroxy Carbamazepine Glucuronide [cytosol] + H+ [cytosol]. Glucuronate transport in via proton symport 3-Hydroxy Carbamazepine Glucuronide, periplasmatic, no gene assigned.
- 3-Hydroxycarbamazepine [cytosol] -> 3-Hydroxycarbamazepine [periplasm]. beta-glucuronidase reaction product export 3-Hydroxycarbamazepine, periplasmatic, no gene assigned.
- 3-Hydroxycarbamazepine [extracellular space] <-> 3-Hydroxycarbamazepine [periplasm]. 3-Hydroxycarbamazepine diffusion extracellular to periplasm, no gene assigned.
- 3-Hydroxydesloratadine Glucuronide [extracellular space] <-> 3-Hydroxydesloratadine Glucuronide [periplasm]. 3-Hydroxydesloratadine Glucuronide diffusion extracellular to periplasm, no gene assigned.
- 3-Hydroxydesloratadine Glucuronide [periplasm] + H+ [periplasm] -> 3-Hydroxydesloratadine Glucuronide [cytosol] + H+ [cytosol]. Glucuronate transport in via proton symport 3-Hydroxydesloratadine Glucuronide, periplasmatic, no gene assigned.
- 3-Hydroxydesloratadine [cytosol] -> 3-Hydroxydesloratadine [periplasm]. beta-glucuronidase reaction product export 3-Hydroxydesloratadine, periplasmatic, no gene assigned.
- 3-Hydroxydesloratadine [extracellular space] <-> 3-Hydroxydesloratadine [periplasm]. 3-Hydroxydesloratadine diffusion extracellular to periplasm, no gene assigned.
- 3-Hydroxy N-Desethylamiodarone Glucuronide (3-Hydroxy_MDEA_Glc) (M15) [extracellular space] <-> 3-Hydroxy N-Desethylamiodarone Glucuronide (3-Hydroxy_MDEA_Glc) (M15) [periplasm]. 3-Hydroxy N-Desethylamiodarone Glucuronide (3-Hydroxy_MDEA_Glc) (M15) diffusion extracellular to periplasm, no gene assigned.
- 3-Hydroxy N-Desethylamiodarone Glucuronide (3-Hydroxy_MDEA_Glc) (M15) [periplasm] + H+ [periplasm] -> 3-Hydroxy N-Desethylamiodarone Glucuronide (3-Hydroxy_MDEA_Glc) (M15) [cytosol] + H+ [cytosol]. Glucuronate transport in via proton symport 3-Hydroxy N-Desethylamiodarone Glucuronide (3-Hydroxy_MDEA_Glc) (M15), periplasmatic, no gene assigned.
- 3-Hydroxy N-Desethylamiodarone (3-Hydroxy_MDEA) (M8) [cytosol] -> 3-Hydroxy N-Desethylamiodarone (3-Hydroxy_MDEA) (M8) [periplasm]. beta-glucuronidase reaction product export 3-Hydroxy N-Desethylamiodarone (3-Hydroxy_MDEA) (M8), periplasmatic, no gene assigned.
- 3-Hydroxy N-Desethylamiodarone (3-Hydroxy_MDEA) (M8) [extracellular space] <-> 3-Hydroxy N-Desethylamiodarone (3-Hydroxy_MDEA) (M8) [periplasm]. 3-Hydroxy N-Desethylamiodarone (3-Hydroxy_MDEA) (M8) diffusion extracellular to periplasm, no gene assigned.
- 3-Hydroxymorphinan O-Glucuronide [extracellular space] <-> 3-Hydroxymorphinan O-Glucuronide [periplasm]. 3-Hydroxymorphinan O-Glucuronide diffusion extracellular to periplasm, no gene assigned.
- 3-Hydroxymorphinan O-Glucuronide [periplasm] + H+ [periplasm] -> 3-Hydroxymorphinan O-Glucuronide [cytosol] + H+ [cytosol]. Glucuronate transport in via proton symport 3-Hydroxymorphinan O-Glucuronide, periplasmatic, no gene assigned.
- 3-Hydroxymorphinan [cytosol] -> 3-Hydroxymorphinan [periplasm]. beta-glucuronidase reaction product export 3-Hydroxymorphinan, periplasmatic, no gene assigned.
- 3-Hydroxymorphinan [extracellular space] <-> 3-Hydroxymorphinan [periplasm]. 3-Hydroxymorphinan diffusion extracellular to periplasm, no gene assigned.
- 4-Aminobutanoate [extracellular space] <-> 4-Aminobutanoate [periplasm]. 4-Aminobutanoate diffusion extracellular to periplasm, no gene assigned.
- 4-Aminobutanoate [periplasm] + H+ [periplasm] -> 4-Aminobutanoate [cytosol] + H+ [cytosol]. 4-aminobutyrate reversible transport in via proton symport, irreversible, periplasmatic, no gene assigned.
- 4-Aminobutanoate [cytosol] + L-glutamate [periplasm] <-> 4-Aminobutanoate [periplasm] + L-glutamate [cytosol]. 4-aminobutyrate/glutamate antiport, periplasmatic, no gene assigned.
- 4-Dehydroxytempol 1-O-Glucuronide [extracellular space] <-> 4-Dehydroxytempol 1-O-Glucuronide [periplasm]. 4-Dehydroxytempol 1-O-Glucuronide diffusion extracellular to periplasm, no gene assigned.
- 4-Dehydroxytempol 1-O-Glucuronide [periplasm] + H+ [periplasm] -> 4-Dehydroxytempol 1-O-Glucuronide [cytosol] + H+ [cytosol]. Glucuronate transport in via proton symport 4-Dehydroxytempol 1-O-Glucuronide, periplasmatic, no gene assigned.
- 4-Dehydroxytempol [cytosol] -> 4-Dehydroxytempol [periplasm]. beta-glucuronidase reaction product export 4-Dehydroxytempol, periplasmatic, no gene assigned.
- 4-Dehydroxytempol [extracellular space] <-> 4-Dehydroxytempol [periplasm]. 4-Dehydroxytempol diffusion extracellular to periplasm, no gene assigned.
- 4-OH-midazolam-glucuronide [extracellular space] <-> 4-OH-midazolam-glucuronide [periplasm]. 4-OH-midazolam-glucuronide diffusion extracellular to periplasm, no gene assigned.
- 4-OH-midazolam-glucuronide [periplasm] + H+ [periplasm] -> 4-OH-midazolam-glucuronide [cytosol] + H+ [cytosol]. Glucuronate transport in via proton symport 4-OH-midazolam-glucuronide, periplasmatic, no gene assigned.
- 4-OH-midazolam [cytosol] -> 4-OH-midazolam [periplasm]. beta-glucuronidase reaction product export 4-OH-midazolam, periplasmatic, no gene assigned.
- 4-OH-midazolam [extracellular space] <-> 4-OH-midazolam [periplasm]. 4-OH-midazolam diffusion extracellular to periplasm, no gene assigned.
- 4-Hydroxydiclofenac Glucuronide [extracellular space] <-> 4-Hydroxydiclofenac Glucuronide [periplasm]. 4-Hydroxydiclofenac Glucuronide diffusion extracellular to periplasm, no gene assigned.
- 4-Hydroxydiclofenac Glucuronide [periplasm] + H+ [periplasm] -> 4-Hydroxydiclofenac Glucuronide [cytosol] + H+ [cytosol]. Glucuronate transport in via proton symport 4-Hydroxydiclofenac Glucuronide, periplasmatic, no gene assigned.
- 4-Hydroxydiclofenac [cytosol] -> 4-Hydroxydiclofenac [periplasm]. beta-glucuronidase reaction product export 4-Hydroxydiclofenac, periplasmatic, no gene assigned.
- 4-Hydroxydiclofenac [extracellular space] <-> 4-Hydroxydiclofenac [periplasm]. 4-Hydroxydiclofenac diffusion extracellular to periplasm, no gene assigned.
- 4-Hydroxybenzyl Ketoprofen Glucuronide [extracellular space] <-> 4-Hydroxybenzyl Ketoprofen Glucuronide [periplasm]. 4-Hydroxybenzyl Ketoprofen Glucuronide diffusion extracellular to periplasm, no gene assigned.
- 4-Hydroxybenzyl Ketoprofen Glucuronide [periplasm] + H+ [periplasm] -> 4-Hydroxybenzyl Ketoprofen Glucuronide [cytosol] + H+ [cytosol]. Glucuronate transport in via proton symport 4-Hydroxybenzyl Ketoprofen Glucuronide, periplasmatic, no gene assigned.
- 4-Hydroxybenzyl Ketoprofen [cytosol] -> 4-Hydroxybenzyl Ketoprofen [periplasm]. beta-glucuronidase reaction product export 4-Hydroxybenzyl Ketoprofen, periplasmatic, no gene assigned.
- 4-Hydroxybenzyl Ketoprofen [extracellular space] <-> 4-Hydroxybenzyl Ketoprofen [periplasm]. 4-Hydroxybenzyl Ketoprofen diffusion extracellular to periplasm, no gene assigned.
- 4-Hydroxy Levamisole Glucuronide [extracellular space] <-> 4-Hydroxy Levamisole Glucuronide [periplasm]. 4-Hydroxy Levamisole Glucuronide diffusion extracellular to periplasm, no gene assigned.
- 4-Hydroxy Levamisole Glucuronide [periplasm] + H+ [periplasm] -> 4-Hydroxy Levamisole Glucuronide [cytosol] + H+ [cytosol]. Glucuronate transport in via proton symport 4-Hydroxy Levamisole Glucuronide, periplasmatic, no gene assigned.
- 4-Hydroxy Levamisole (M1) [cytosol] -> 4-Hydroxy Levamisole (M1) [periplasm]. beta-glucuronidase reaction product export 4-Hydroxy Levamisole (M1), periplasmatic, no gene assigned.
- 4-Hydroxy Levamisole (M1) [extracellular space] <-> 4-Hydroxy Levamisole (M1) [periplasm]. 4-Hydroxy Levamisole (M1) diffusion extracellular to periplasm, no gene assigned.
- 4-Hydroxymethamphetamine Glucuronide [extracellular space] <-> 4-Hydroxymethamphetamine Glucuronide [periplasm]. 4-Hydroxymethamphetamine Glucuronide diffusion extracellular to periplasm, no gene assigned.
- 4-Hydroxymethamphetamine Glucuronide [periplasm] + H+ [periplasm] -> 4-Hydroxymethamphetamine Glucuronide [cytosol] + H+ [cytosol]. Glucuronate transport in via proton symport 4-Hydroxymethamphetamine Glucuronide, periplasmatic, no gene assigned.
- 4-Hydroxymethamphetamine [cytosol] -> 4-Hydroxymethamphetamine [periplasm]. beta-glucuronidase reaction product export 4-Hydroxymethamphetamine, periplasmatic, no gene assigned.
- 4-Hydroxymethamphetamine [extracellular space] <-> 4-Hydroxymethamphetamine [periplasm]. 4-Hydroxymethamphetamine diffusion extracellular to periplasm, no gene assigned.
- 4-Hydroxypropranolol Glucuronide [extracellular space] <-> 4-Hydroxypropranolol Glucuronide [periplasm]. 4-Hydroxypropranolol Glucuronide diffusion extracellular to periplasm, no gene assigned.
- 4-Hydroxypropranolol Glucuronide [periplasm] + H+ [periplasm] -> 4-Hydroxypropranolol Glucuronide [cytosol] + H+ [cytosol]. Glucuronate transport in via proton symport 4-Hydroxypropranolol Glucuronide, periplasmatic, no gene assigned.
- 4-Hydroxypropanolol [cytosol] -> 4-Hydroxypropanolol [periplasm]. beta-glucuronidase reaction product export 4-Hydroxypropanolol, periplasmatic, no gene assigned.
- 4-Hydroxypropanolol [extracellular space] <-> 4-Hydroxypropanolol [periplasm]. 4-Hydroxypropanolol diffusion extracellular to periplasm, no gene assigned.
- 4-Hydroxy Triazolam Glucuronide [extracellular space] <-> 4-Hydroxy Triazolam Glucuronide [periplasm]. 4-Hydroxy Triazolam Glucuronide diffusion extracellular to periplasm, no gene assigned.
- 4-Hydroxy Triazolam Glucuronide [periplasm] + H+ [periplasm] -> 4-Hydroxy Triazolam Glucuronide [cytosol] + H+ [cytosol]. Glucuronate transport in via proton symport 4-Hydroxy Triazolam Glucuronide, periplasmatic, no gene assigned.
- 4-Hydroxytriazolam [cytosol] -> 4-Hydroxytriazolam [periplasm]. beta-glucuronidase reaction product export 4-Hydroxytriazolam, periplasmatic, no gene assigned.
- 4-Hydroxytriazolam [extracellular space] <-> 4-Hydroxytriazolam [periplasm]. 4-Hydroxytriazolam diffusion extracellular to periplasm, no gene assigned.
- 4-Hydroxyvoriconazole Glucuronide [extracellular space] <-> 4-Hydroxyvoriconazole Glucuronide [periplasm]. 4-Hydroxyvoriconazole Glucuronide diffusion extracellular to periplasm, no gene assigned.
- 4-Hydroxyvoriconazole Glucuronide [periplasm] + H+ [periplasm] -> 4-Hydroxyvoriconazole Glucuronide [cytosol] + H+ [cytosol]. Glucuronate transport in via proton symport 4-Hydroxyvoriconazole Glucuronide, periplasmatic, no gene assigned.
- 4-Hydroxyvoriconazole [cytosol] -> 4-Hydroxyvoriconazole [periplasm]. beta-glucuronidase reaction product export 4-Hydroxyvoriconazole, periplasmatic, no gene assigned.
- 4-Hydroxyvoriconazole [extracellular space] <-> 4-Hydroxyvoriconazole [periplasm]. 4-Hydroxyvoriconazole diffusion extracellular to periplasm, no gene assigned.
- 5-Aminosalicylic Acid (Mesalamine) [extracellular space] <-> 5-Aminosalicylic Acid (Mesalamine) [periplasm]. 5-aminosalicylic acid (Mesalamine) diffusion extracellular to periplasm, no gene assigned.
- 5-Aminosalicylic Acid (Mesalamine) [periplasm] <-> 5-Aminosalicylic Acid (Mesalamine) [cytosol]. 5-aminosalicylic acid permease, periplasmatic, no gene assigned.
- 5-Fluorouracil [extracellular space] <-> 5-Fluorouracil [periplasm]. 5-Fluorouracil diffusion extracellular to periplasm, no gene assigned.
- 5-Fluorouracil [periplasm] <-> 5-Fluorouracil [cytosol]. 5-Fluorouracil transport via Faciliated Diffusion, periplasmatic, no gene assigned.
- 5-hydroxy-fluvastatin-glucuronide [extracellular space] <-> 5-hydroxy-fluvastatin-glucuronide [periplasm]. 5-hydroxy-fluvastatin-glucuronide diffusion extracellular to periplasm, no gene assigned.
- 5-hydroxy-fluvastatin-glucuronide [periplasm] + H+ [periplasm] -> 5-hydroxy-fluvastatin-glucuronide [cytosol] + H+ [cytosol]. Glucuronate transport in via proton symport 5-hydroxy-fluvastatin-glucuronide, periplasmatic, no gene assigned.
- 5-hydroxy-fluvastatin [cytosol] -> 5-hydroxy-fluvastatin [periplasm]. beta-glucuronidase reaction product export 5-hydroxy-fluvastatin, periplasmatic, no gene assigned.
- 5-hydroxy-fluvastatin [extracellular space] <-> 5-hydroxy-fluvastatin [periplasm]. 5-hydroxy-fluvastatin diffusion extracellular to periplasm, no gene assigned.
- 5-Hydroxy-Sulfapyridine-O-Glucuronide [extracellular space] <-> 5-Hydroxy-Sulfapyridine-O-Glucuronide [periplasm]. 5-Hydroxy-Sulfapyridine-O-Glucuronide diffusion extracellular to periplasm, no gene assigned.
- 5-Hydroxy-Sulfapyridine-O-Glucuronide [periplasm] + H+ [periplasm] -> 5-Hydroxy-Sulfapyridine-O-Glucuronide [cytosol] + H+ [cytosol]. Glucuronate transport in via proton symport 5-Hydroxy-Sulfapyridine-O-Glucuronide, periplasmatic, no gene assigned.
- 5-Hydroxy-Sulfapyridine [cytosol] -> 5-Hydroxy-Sulfapyridine [periplasm]. beta-glucuronidase reaction product export 5-Hydroxy-Sulfapyridine, periplasmatic, no gene assigned.
- 5-Hydroxy-Sulfapyridine [extracellular space] <-> 5-Hydroxy-Sulfapyridine [periplasm]. 5-Hydroxy-Sulfapyridine diffusion extracellular to periplasm, no gene assigned.
- 6-beta-OH-gliclazide-glucuronide [extracellular space] <-> 6-beta-OH-gliclazide-glucuronide [periplasm]. 6-beta-OH-gliclazide-glucuronide diffusion extracellular to periplasm, no gene assigned.
- 6-beta-OH-gliclazide-glucuronide [periplasm] + H+ [periplasm] -> 6-beta-OH-gliclazide-glucuronide [cytosol] + H+ [cytosol]. Glucuronate transport in via proton symport 6-beta-OH-gliclazide-glucuronide, periplasmatic, no gene assigned.
- 6-beta-OH-gliclazide [cytosol] -> 6-beta-OH-gliclazide [periplasm]. beta-glucuronidase reaction product export 6-beta-OH-gliclazide, periplasmatic, no gene assigned.
- 6-beta-OH-gliclazide [extracellular space] <-> 6-beta-OH-gliclazide [periplasm]. 6-beta-OH-gliclazide diffusion extracellular to periplasm, no gene assigned.
- 6-hydroxy-fluvastatin-glucuronide [extracellular space] <-> 6-hydroxy-fluvastatin-glucuronide [periplasm]. 6-hydroxy-fluvastatin-glucuronide diffusion extracellular to periplasm, no gene assigned.
- 6-hydroxy-fluvastatin-glucuronide [periplasm] + H+ [periplasm] -> 6-hydroxy-fluvastatin-glucuronide [cytosol] + H+ [cytosol]. Glucuronate transport in via proton symport 6-hydroxy-fluvastatin-glucuronide, periplasmatic, no gene assigned.
- 6-hydroxy-fluvastatin [cytosol] -> 6-hydroxy-fluvastatin [periplasm]. beta-glucuronidase reaction product export 6-hydroxy-fluvastatin, periplasmatic, no gene assigned.
- 6-hydroxy-fluvastatin [extracellular space] <-> 6-hydroxy-fluvastatin [periplasm]. 6-hydroxy-fluvastatin diffusion extracellular to periplasm, no gene assigned.
- 7-Aminoclonazepam [extracellular space] <-> 7-Aminoclonazepam [periplasm]. 7-Aminoclonazepam diffusion extracellular to periplasm, no gene assigned.
- 7-beta-OH-gliclazide-glucuronide [extracellular space] <-> 7-beta-OH-gliclazide-glucuronide [periplasm]. 7-beta-OH-gliclazide-glucuronide diffusion extracellular to periplasm, no gene assigned.
- 7-beta-OH-gliclazide-glucuronide [periplasm] + H+ [periplasm] -> 7-beta-OH-gliclazide-glucuronide [cytosol] + H+ [cytosol]. Glucuronate transport in via proton symport (in),7-beta-OH-gliclazide-glucuronide, periplasmatic, no gene assigned.
- 7-beta-OH-gliclazide [cytosol] -> 7-beta-OH-gliclazide [periplasm]. beta-glucuronidase reaction product export,7-beta-OH-gliclazide, periplasmatic, no gene assigned.
- 7-beta-OH-gliclazide [extracellular space] <-> 7-beta-OH-gliclazide [periplasm]. 7-beta-OH-gliclazide diffusion extracellular to periplasm, no gene assigned.
- 7-hydroxy-Efavirenz Glucuronide [extracellular space] <-> 7-hydroxy-Efavirenz Glucuronide [periplasm]. 7-hydroxy-Efavirenz Glucuronide diffusion extracellular to periplasm, no gene assigned.
- 7-hydroxy-Efavirenz Glucuronide [periplasm] + H+ [periplasm] -> 7-hydroxy-Efavirenz Glucuronide [cytosol] + H+ [cytosol]. Glucuronate transport in via proton symport 7-hydroxy-Efavirenz Glucuronide, periplasmatic, no gene assigned.
- 7-hydroxy-Efavirenz [cytosol] -> 7-hydroxy-Efavirenz [periplasm]. beta-glucuronidase reaction product export 7-hydroxy-Efavirenz, periplasmatic, no gene assigned.
- 7-hydroxy-Efavirenz [extracellular space] <-> 7-hydroxy-Efavirenz [periplasm]. 7-hydroxy-Efavirenz diffusion extracellular to periplasm, no gene assigned.
- 8,14-Dihydroxyefavirenz Glucuronide [extracellular space] <-> 8,14-Dihydroxyefavirenz Glucuronide [periplasm]. 8,14-Dihydroxyefavirenz Glucuronide diffusion extracellular to periplasm, no gene assigned.
- 8,14-Dihydroxyefavirenz Glucuronide [periplasm] + H+ [periplasm] -> 8,14-Dihydroxyefavirenz Glucuronide [cytosol] + H+ [cytosol]. Glucuronate transport in via proton symport 8 14-Dihydroxyefavirenz Glucuronide, periplasmatic, no gene assigned.
- 8,14-Dihydroxyefavirenz [cytosol] -> 8,14-Dihydroxyefavirenz [periplasm]. beta-glucuronidase reaction product export 8 14-Dihydroxyefavirenz, periplasmatic, no gene assigned.
- 8,14-Dihydroxyefavirenz [extracellular space] <-> 8,14-Dihydroxyefavirenz [periplasm]. 8,14-Dihydroxyefavirenz diffusion extracellular to periplasm, no gene assigned.
- 8-hydroxy-Efavirenz Glucuronide [extracellular space] <-> 8-hydroxy-Efavirenz Glucuronide [periplasm]. 8-hydroxy-Efavirenz Glucuronide diffusion extracellular to periplasm, no gene assigned.
- 8-hydroxy-Efavirenz Glucuronide [periplasm] + H+ [periplasm] -> 8-hydroxy-Efavirenz Glucuronide [cytosol] + H+ [cytosol]. Glucuronate transport in via proton symport 8-hydroxy-Efavirenz Glucuronide, periplasmatic, no gene assigned.
- 8-hydroxy-Efavirenz [cytosol] -> 8-hydroxy-Efavirenz [periplasm]. beta-glucuronidase reaction product export 8-hydroxy-Efavirenz, periplasmatic, no gene assigned.
- 8-hydroxy-Efavirenz [extracellular space] <-> 8-hydroxy-Efavirenz [periplasm]. 8-hydroxy-Efavirenz diffusion extracellular to periplasm, no gene assigned.
- N-Acetyl-5-Aminosalicylic Acid [cytosol] <-> N-Acetyl-5-Aminosalicylic Acid [periplasm]. N-Acetyl-5-Aminosalicylic Acid permease, periplasmatic, no gene assigned.
- N-Acetyl-5-Aminosalicylic Acid [extracellular space] <-> N-Acetyl-5-Aminosalicylic Acid [periplasm]. N-Acetyl-5-Aminosalicylic Acid diffusion extracellular to periplasm, no gene assigned.
- Acetoacetate [extracellular space] <-> Acetoacetate [periplasm]. acetoacetate diffusion extracellular to periplasm, no gene assigned.
- Acetoacetate [periplasm] + H+ [periplasm] <-> Acetoacetate [cytosol] + H+ [cytosol]. Acetoacetate Transport via Proton Symport, periplasmatic, no gene assigned.
- Acetaldehyde [extracellular space] <-> Acetaldehyde [periplasm]. acetaldehyde diffusion extracellular to periplasm, no gene assigned.
- Acetaldehyde [periplasm] <-> Acetaldehyde [cytosol]. Acetaldehyde Reversible Transport, periplasmatic, no gene assigned.
- N-acetyl-D-glucosamine [extracellular space] <-> N-acetyl-D-glucosamine [periplasm]. N-acetyl-D-glucosamine diffusion extracellular to periplasm, no gene assigned.
- N-acetyl-D-glucosamine [periplasm] + Phosphoenolpyruvate [cytosol] -> N-acetyl-D-glucosamine 6-phosphate(2-) [cytosol] + Pyruvate [cytosol]. N-Acetyl-D-glucosamine transport via PEP:Pyr PTS, periplasmatic, no gene assigned.
- N-Acetylisoniazid [cytosol] <-> N-Acetylisoniazid [periplasm]. N-Acetylisoniazid permease, periplasmatic, no gene assigned.
- N-Acetylisoniazid [extracellular space] <-> N-Acetylisoniazid [periplasm]. N-Acetylisoniazid diffusion extracellular to periplasm, no gene assigned.
- Acetaminophen glucuronide [extracellular space] <-> Acetaminophen glucuronide [periplasm]. Acetaminophen glucuronide diffusion extracellular to periplasm, no gene assigned.
- Acetaminophen glucuronide [periplasm] + H+ [periplasm] -> Acetaminophen glucuronide [cytosol] + H+ [cytosol]. Glucuronate transport in via proton symport Acetaminophen glucuronide, periplasmatic, no gene assigned.
- Acetaminophen Glucuronide [extracellular space] <-> Acetaminophen Glucuronide [periplasm]. Acetaminophen Glucuronide diffusion extracellular to periplasm, no gene assigned.
- Acetaminophen Glucuronide [periplasm] + H+ [periplasm] -> Acetaminophen Glucuronide [cytosol] + H+ [cytosol]. Glucuronate transport in via proton symport Acetaminophen Glucuronide, periplasmatic, no gene assigned.
- acetaminophen/ paracetamol [cytosol] -> acetaminophen/ paracetamol [periplasm]. beta-glucuronidase reaction product export Acetaminophen, periplasmatic, no gene assigned.
- acetaminophen/ paracetamol [extracellular space] <-> acetaminophen/ paracetamol [periplasm]. acetaminophen/ paracetamol diffusion extracellular to periplasm, no gene assigned.
- Acetyl 4-Aminobenzoylglycine Glucuronide [extracellular space] <-> Acetyl 4-Aminobenzoylglycine Glucuronide [periplasm]. Acetyl 4-Aminobenzoylglycine Glucuronide diffusion extracellular to periplasm, no gene assigned.
- Acetyl 4-Aminobenzoylglycine Glucuronide [periplasm] + H+ [periplasm] -> Acetyl 4-Aminobenzoylglycine Glucuronide [cytosol] + H+ [cytosol]. Glucuronate transport in via proton symport Acetyl 4-Aminobenzoylglycine Glucuronide, periplasmatic, no gene assigned.
- Acetyl 4-Aminobenzoylglycine [cytosol] -> Acetyl 4-Aminobenzoylglycine [periplasm]. beta-glucuronidase reaction product export Acetyl 4-Aminobenzoylglycine, periplasmatic, no gene assigned.
- Acetyl 4-Aminobenzoylglycine [extracellular space] <-> Acetyl 4-Aminobenzoylglycine [periplasm]. Acetyl 4-Aminobenzoylglycine diffusion extracellular to periplasm, no gene assigned.
- Acetate [extracellular space] <-> Acetate [periplasm]. acetate diffusion extracellular to periplasm, no gene assigned.
- Acetate [periplasm] <-> Acetate [cytosol]. acetate transporter, periplasmatic, no gene assigned.
- Adenosine [extracellular space] <-> Adenosine [periplasm]. Adenosine diffusion extracellular to periplasm, no gene assigned.
- Adenosine [periplasm] + H+ [periplasm] <-> Adenosine [cytosol] + H+ [cytosol]. Adenosine Transport Cnt3, periplasmatic, no gene assigned.
- Adenosylcobalamin [extracellular space] <-> Adenosylcobalamin [periplasm]. Adenosylcobalamin diffusion extracellular to periplasm, no gene assigned.
- Adenosylcobalamin [periplasm] + ATP [cytosol] + H2O [cytosol] -> Adenosylcobalamin [cytosol] + ADP [cytosol] + H+ [cytosol] + phosphate [cytosol]. Adenosylcobalamin transport via ABC system, periplasmatic, no gene assigned.
- L-alanyl-L-aspartate [extracellular space] <-> L-alanyl-L-aspartate [periplasm]. L-alanyl-L-aspartate diffusion extracellular to periplasm, no gene assigned.
- L-alanyl-L-aspartate [periplasm] + ATP [cytosol] + H2O [cytosol] -> ADP [cytosol] + L-alanyl-L-aspartate [cytosol] + H+ [cytosol] + phosphate [cytosol]. L-alanyl-L-aspartate transport via ABC system, periplasmatic, no gene assigned.
- L-alanyl-L-glutamine [extracellular space] <-> L-alanyl-L-glutamine [periplasm]. L-alanyl-L-glutamine diffusion extracellular to periplasm, no gene assigned.
- L-alanyl-L-glutamine [periplasm] + ATP [cytosol] + H2O [cytosol] -> ADP [cytosol] + L-alanyl-L-glutamine [cytosol] + H+ [cytosol] + phosphate [cytosol]. L-alanyl-L-glutamine transport via ABC system, periplasmatic, no gene assigned.
- L-alanyl-L-glutamate [extracellular space] <-> L-alanyl-L-glutamate [periplasm]. L-alanyl-L-glutamate diffusion extracellular to periplasm, no gene assigned.
- L-alanyl-L-glutamate [periplasm] + ATP [cytosol] + H2O [cytosol] -> ADP [cytosol] + L-alanyl-L-glutamate [cytosol] + H+ [cytosol] + phosphate [cytosol]. L-alanyl-L-glutamate transport via ABC system, periplasmatic, no gene assigned.
- L-alanylglycine [extracellular space] <-> L-alanylglycine [periplasm]. L-alanylglycine diffusion extracellular to periplasm, no gene assigned.
- L-alanylglycine [periplasm] + ATP [cytosol] + H2O [cytosol] -> ADP [cytosol] + L-alanylglycine [cytosol] + H+ [cytosol] + phosphate [cytosol]. L-alanylglycine transport via ABC system, periplasmatic, no gene assigned.
- L-alanyl-L-histidine [extracellular space] <-> L-alanyl-L-histidine [periplasm]. L-alanyl-L-histidine diffusion extracellular to periplasm, no gene assigned.
- L-alanyl-L-histidine [periplasm] + ATP [cytosol] + H2O [cytosol] -> ADP [cytosol] + L-alanyl-L-histidine [cytosol] + H+ [cytosol] + phosphate [cytosol]. L-alanyl-L-histidine transport via ABC system, periplasmatic, no gene assigned.
- L-alanyl-L-leucine [extracellular space] <-> L-alanyl-L-leucine [periplasm]. L-alanyl-L-leucine diffusion extracellular to periplasm, no gene assigned.
- L-alanyl-L-leucine [periplasm] + ATP [cytosol] + H2O [cytosol] -> ADP [cytosol] + L-alanyl-L-leucine [cytosol] + H+ [cytosol] + phosphate [cytosol]. L-alanyl-L-leucine transport via ABC system, periplasmatic, no gene assigned.
- L-alanyl-L-threonine [extracellular space] <-> L-alanyl-L-threonine [periplasm]. L-alanyl-L-threonine diffusion extracellular to periplasm, no gene assigned.
- L-alanyl-L-threonine [periplasm] + ATP [cytosol] + H2O [cytosol] -> ADP [cytosol] + L-alanyl-L-threonine [cytosol] + H+ [cytosol] + phosphate [cytosol]. L-alanyl-L-threonine transport via ABC system, periplasmatic, no gene assigned.
- D-alanine [extracellular space] <-> D-alanine [periplasm]. D-alanine diffusion extracellular to periplasm, no gene assigned.
- D-alanine [periplasm] + H+ [periplasm] <-> D-alanine [cytosol] + H+ [cytosol]. D-Alanine Transport via Proton Symport, periplasmatic, no gene assigned.
- L-alanine [extracellular space] <-> L-alanine [periplasm]. L-alanine diffusion extracellular to periplasm, no gene assigned.
- L-alanine [periplasm] + H+ [periplasm] <-> L-alanine [cytosol] + H+ [cytosol]. L-Alanine Reversible Transport via Proton Symport, periplasmatic, no gene assigned.
- Allantoin [extracellular space] <-> Allantoin [periplasm]. Allantoin diffusion extracellular to periplasm, no gene assigned.
- Allantoin [periplasm] + H+ [periplasm] <-> Allantoin [cytosol] + H+ [cytosol]. Allatoin transport in via proton symport, periplasmatic, no gene assigned.
- 4-Hydroxyalprazolam Glucuronide [extracellular space] <-> 4-Hydroxyalprazolam Glucuronide [periplasm]. 4-Hydroxyalprazolam Glucuronide diffusion extracellular to periplasm, no gene assigned.
- 4-Hydroxyalprazolam Glucuronide [periplasm] + H+ [periplasm] -> 4-Hydroxyalprazolam Glucuronide [cytosol] + H+ [cytosol]. Glucuronate transport in via proton symport 4-Hydroxyalprazolam Glucuronide, periplasmatic, no gene assigned.
- 4-Hydroxyalprazolam [cytosol] -> 4-Hydroxyalprazolam [periplasm]. beta-glucuronidase reaction product export 4-Hydroxyalprazolam, periplasmatic, no gene assigned.
- 4-Hydroxyalprazolam [extracellular space] <-> 4-Hydroxyalprazolam [periplasm]. 4-Hydroxyalprazolam diffusion extracellular to periplasm, no gene assigned.
- Alpha-Hydroxyalprazolam Glucuronide [extracellular space] <-> Alpha-Hydroxyalprazolam Glucuronide [periplasm]. Alpha-Hydroxyalprazolam Glucuronide diffusion extracellular to periplasm, no gene assigned.
- Alpha-Hydroxyalprazolam Glucuronide [periplasm] + H+ [periplasm] -> Alpha-Hydroxyalprazolam Glucuronide [cytosol] + H+ [cytosol]. Glucuronate transport in via proton symport Alpha-Hydroxyalprazolam Glucuronide, periplasmatic, no gene assigned.
- Alpha-Hydroxyalprazolam [cytosol] -> Alpha-Hydroxyalprazolam [periplasm]. beta-glucuronidase reaction product export Alpha-Hydroxyalprazolam, periplasmatic, no gene assigned.
- Alpha-Hydroxyalprazolam [extracellular space] <-> Alpha-Hydroxyalprazolam [periplasm]. Alpha-Hydroxyalprazolam diffusion extracellular to periplasm, no gene assigned.
- Desmethylalfentanil Glucuronide (AM14 Glucuronide) [extracellular space] <-> Desmethylalfentanil Glucuronide (AM14 Glucuronide) [periplasm]. Desmethylalfentanil Glucuronide (AM14 Glucuronide) diffusion extracellular to periplasm, no gene assigned.
- Desmethylalfentanil Glucuronide (AM14 Glucuronide) [periplasm] + H+ [periplasm] -> Desmethylalfentanil Glucuronide (AM14 Glucuronide) [cytosol] + H+ [cytosol]. Glucuronate transport in via proton symport Desmethylalfentanil Glucuronide (AM14 Glucuronide), periplasmatic, no gene assigned.
- Desmethylalfentanil (AM14) [cytosol] -> Desmethylalfentanil (AM14) [periplasm]. beta-glucuronidase reaction product export Desmethylalfentanil (AM14), periplasmatic, no gene assigned.
- Desmethylalfentanil (AM14) [extracellular space] <-> Desmethylalfentanil (AM14) [periplasm]. Desmethylalfentanil (AM14) diffusion extracellular to periplasm, no gene assigned.
- AM1c (cyclosporine) [cytosol] -> AM1c (cyclosporine) [periplasm]. beta-glucuronidase reaction product export AM1c (cyclosporine), periplasmatic, no gene assigned.
- AM1c (cyclosporine) [extracellular space] <-> AM1c (cyclosporine) [periplasm]. AM1c (cyclosporine) diffusion extracellular to periplasm, no gene assigned.
- AM1c-glucuronide (cyclosporine) [extracellular space] <-> AM1c-glucuronide (cyclosporine) [periplasm]. AM1c-glucuronide (cyclosporine) diffusion extracellular to periplasm, no gene assigned.
- AM1c-glucuronide (cyclosporine) [periplasm] + H+ [periplasm] -> AM1c-glucuronide (cyclosporine) [cytosol] + H+ [cytosol]. Glucuronate transport in via proton symport AM1c-glucuronide (cyclosporine), periplasmatic, no gene assigned.